# De Novo Triacylglycerol Biosynthesis TG(22:0/20:4(5Z,8Z,11Z,14Z)/20:4(5Z,8Z,11Z,14Z)) (SMP0019864, PW020739)

Organism: Homo sapiens
Category: Metabolic

## Description
A triglyceride (TG, triacylglycerol, TAG, or triacylglyceride) is an ester derived from glycerol and three fatty acids. Triglycerides are the main constituents of body fat in humans and other animals, as well as vegetable fat. They are also present in the blood to enable the bidirectional transference of adipose fat and blood glucose from the liver, and are a major component of human skin oils. (Wikipedia) De novo biosynthesis of triglycerides is also known as the phosphatidic acid pathway, and it is mainly associated with the liver and adipose tissue. All membrane-localized enzymes are coloured dark green in the image. First, dihydroxyacetone phosphate (or glycerone phosphate) from glycolysis is used by the cytosolic enzyme glycerol-3-phosphate dehydrogenase [NAD(+)] to synthesize sn-glycerol 3-phosphate. Second, the mitochondrial outer membrane enzyme glycerol-3-phosphate acyltransferase esterifies an acyl-group to the sn-1 position of sn-glycerol 3-phosphate to form 1-acyl-sn-glycerol 3-phosphate (lysophosphatidic acid or LPA). The next three steps are localized to the endoplasmic reticulum membrane. The enzyme 1-acyl-sn-glycerol-3-phosphate acyltransferase converts LPA into phosphatidic acid (1,2-diacyl-sn-glycerol 3-phosphate) by esterifying an acyl-group to the sn-2 position of the glycerol backbone. Next, magnesium-dependent phosphatidate phosphatase catalyzes the conversion of phosphatidic acid into diacylglycerol. Last, the enzyme diacylglycerol O-acyltransferase synthesizes triacylglycerol from diacylglycerol and a fatty acyl-CoA.

## Reactions
1. NADH + Dihydroxyacetone phosphate + Hydrogen Ion => NAD + Glycerol 3-phosphate; catalysed by Glycerol-3-phosphate dehydrogenase [NAD(+)], cytoplasmic (GPD1)
2. Docosanoyl-CoA + Glycerol 3-phosphate => Coenzyme A + LPA(22:0/0:0); catalysed by Glycerol-3-phosphate acyltransferase 1, mitochondrial (GPAM)
3. Arachidonyl-CoA + LPA(22:0/0:0) => Coenzyme A + PA(22:0/20:4(5Z,8Z,11Z,14Z)); catalysed by 1-acyl-sn-glycerol-3-phosphate acyltransferase alpha (AGPAT1)
4. Water + PA(22:0/20:4(5Z,8Z,11Z,14Z)) => DG(22:0/20:4(5Z,8Z,11Z,14Z)/0:0) + Phosphate; catalysed by Phosphatidate phosphatase LPIN1 (LPIN1)
5. Arachidonyl-CoA + DG(22:0/20:4(5Z,8Z,11Z,14Z)/0:0) => Coenzyme A + TG(22:0/20:4(5Z,8Z,11Z,14Z)/20:4(5Z,8Z,11Z,14Z)); catalysed by Diacylglycerol O-acyltransferase 1 (DGAT1)

## Linked pathways
Glycolysis via Dihydroxyacetone phosphate

## Proteins
Glycerol-3-phosphate acyltransferase 1, mitochondrial (GPAM, Q9HCL2); Glycerol-3-phosphate dehydrogenase [NAD(+)], cytoplasmic (GPD1, P21695); 1-acyl-sn-glycerol-3-phosphate acyltransferase alpha (AGPAT1, Q99943); Diacylglycerol O-acyltransferase 1 (DGAT1, O75907); Phosphatidate phosphatase LPIN1 (LPIN1, Q14693)

## Metabolites
Arachidonyl-CoA; Coenzyme A; DG(22:0/20:4(5Z,8Z,11Z,14Z)/0:0); Dihydroxyacetone phosphate; Docosanoyl-CoA; Glycerol 3-phosphate; Hydrogen Ion; LPA(22:0/0:0); NAD; NADH; PA(22:0/20:4(5Z,8Z,11Z,14Z)); Phosphate; TG(22:0/20:4(5Z,8Z,11Z,14Z)/20:4(5Z,8Z,11Z,14Z)); Water

## References
PMID 18238778, PMID 21873652, PMID 16214399, PMID 8944226, PMID 24549054, PMID 7772607, PMID 14702039, PMID 17974005